A KEGG organism pathway
Organism: Methanosarcina sp. 795 (Prokaryotes > Archaea > Methanobacteriota > Methanosarcina)
Genes are placed on KEGG's reference pathway by orthology. The organism may not use every step.
Only part of this genome's gene assignments is listed here.

Genes
- AAY43_03000: hypothetical protein [K02316; EC 2.7.7.101]
- AAY43_06480: double-stranded DNA repair protein Mre11 [K03547]
- AAY43_02165: DNA helicase RecQ [K03654; EC 5.6.2.4]

The pathway described above: Homologous recombination - Methanosarcina sp. 795
KEGG pathway metw03440
Class: Genetic Information Processing > Replication and repair

Homologous recombination (HR) is essential for the accurate repair of DNA double-strand breaks (DSBs), potentially lethal lesions. HR takes place in the late S-G2 phase of the cell cycle and involves the generation of a single-stranded region of DNA, followed by strand invasion, formation of a Holliday junction, DNA synthesis using the intact strand as a template, branch migration and resolution. It is investigated that RecA/Rad51 family proteins play a central role. The breast cancer susceptibility protein Brca2 and the RecQ helicase BLM (Bloom syndrome mutated) are tumor suppressors that maintain genome integrity, at least in part, through HR.
